AGORA2 Yersinia enterocolitica subsp palearctica 556 8265: Pyruvate metabolism
Organism: Yersinia enterocolitica subsp palearctica 556 8265
29 reactions and 50 genes.

reaction | equation | compartment | EC | gene rule | PMID
2HAGH: S-(2-Hydroxyacyl)glutathione hydrolase | H2O + S-(2-Hydroxyacyl)glutathione <-> 2-Hydroxy carboxylate + Reduced glutathione | cytosol | - | WP_005157100.1 | -
LGTHL: Lactoylglutathione Lyase | Reduced glutathione + methylglyoxal -> (R)-S-lactoylglutathionate(1-) | cytosol | 4.4.1.5 | WP_005165939.1 or YEPF_RS10725 | -
GLYOX: Hydroxyacylglutathione Hydrolase | H2O + (R)-S-lactoylglutathionate(1-) -> Reduced glutathione + H+ + D-lactate | cytosol | 3.1.2.6 | (YEPF_RS18910 or WP_005164359.1) or WP_005157100.1 | -
D_LACD: D-Lactate dehydrogenase irreversible | 2 Ferricytochrome c + D-lactate -> 2 Ferrocytochrome C + 2 H+ + Pyruvate | cytosol | 1.1.2.4, 1.1.2.5 | YEPF_RS11550 or WP_005158896.1 or YEPF_RS17020 | -
ACHBS: 2-aceto-2-hydroxybutanoate synthase | 2-Oxobutanoate + H+ + Pyruvate -> (S)-2-Aceto-2-hydroxybutanoate + CO2 | cytosol | 2.2.1.6 | WP_005157471.1 | -
ACTLDCCL: acetylenedicarboxylate carboxy-lyase (pyruvate-forming) | Acetylenedicarboxylate + H2O + H+ <-> CO2 + Pyruvate | cytosol | - | WP_005157727.1 | -
LDH_D: D-Lactate Dehydrogenase | D-lactate + NAD+ <-> H+ + NADH + Pyruvate | cytosol | 1.1.1.28 | (YEPF_RS17020 or YEPF_RS11550 or WP_005158896.1) or (WP_005158896.1 or YEPF_RS11550 or YEPF_RS17020) | -
PFL: pyruvate formate lyase | CoA + Pyruvate -> Acetyl-CoA + Formate | cytosol | 2.3.1.54 | (YEPF_RS14220 or YEPF_RS19240 or YEPF_RS06450 or YEPF_RS07915) or (YEPF_RS14215 or YEPF_RS07910) | -
ACALD: acetaldehyde dehydrogenase (acetylating) | Acetaldehyde + CoA + NAD+ <-> Acetyl-CoA + H+ + NADH | cytosol | 1.2.1.10 | YEPF_RS11915 | -
ACCOACL: Acetyl-CoA:carbon-dioxide ligase (ADP-forming) | Acetyl-CoA + Carboxybiotin-carboxyl-carrier protein -> Holocarboxylase (biotin covalent bound to Lys residue of apoC) + Malonyl-CoA | cytosol | 6.4.1.2 | YEPF_RS13205 and YEPF_RS09000 | -
POR4: Pyruvate-flavodoxin oxidoreductase (EC 1.2.7.-) | Acetyl-CoA + CO2 + Reduced ferredoxin <-> CoA + Oxidized ferredoxin + H+ + Pyruvate | cytosol | 1.2.7.1 | YEPF_RS11570 | -
POX: pyruvate oxidase | H2O + Pyruvate + Ubiquinone-8 -> Acetate + CO2 + Ubiquinol-8 | cytosol | 1.2.2.2 | YEPF_RS14105 | -
ACKr: acetate kinase | Acetate + ATP <-> Acetyl phosphate + ADP | cytosol | 2.7.2.1 | WP_005157722.1 or YEPF_RS13310 or WP_005159186.1 or YEPF_RS06445 | -
ACYP_2: acylphosphatase (2) | Acetyl phosphate + H2O -> Acetate + H+ + phosphate | cytosol | 3.6.1.7 | YEPF_RS14520 | -
PTAr: phosphotransacetylase | Acetyl-CoA + phosphate <-> Acetyl phosphate + CoA | cytosol | 2.3.1.8 | WP_005159185.1 or YEPF_RS13305 | -
PYRDC: pyruvate decarboxylase | H+ + Pyruvate -> Acetaldehyde + CO2 | cytosol | 4.1.1.1 | YEPF_RS12775 or YEPF_RS12775 | -
PYROX: pyruvate oxidase | H+ + O2 + phosphate + Pyruvate -> Acetyl phosphate + CO2 + Hydrogen peroxide | cytosol | 1.2.3.3 | WP_005162814.1 | -
LDH_D2: D-lactate dehydrogenase | D-lactate + Ubiquinone-8 -> Pyruvate + Ubiquinol-8 | cytosol | 1.1.2.4 | YEPF_RS17020 or YEPF_RS11550 or WP_005158896.1 | -
AACGLYDH: aldehyde dehydrogenase (aminoacetaldehyde, nad[c]) | Aminoacetaldehyde + H2O + NAD+ <-> Glycine + 2 H+ + NADH | cytosol | 1.2.1.3 | WP_005162909.1 or WP_005157703.1 | -
ACTNR: (R)-Acetoin racemase | (R)-Acetoin <-> (S)-Acetoin | cytosol | - | YEPF_RS05700 or WP_038893131.1 | -
AKGS: 2-Oxogluterate synthase | CO2 + NADH + Succinyl-CoA -> 2-Oxoglutarate + CoA + NAD+ | cytosol | 1.2.4.2, 1.8.1.4, 2.3.1.61 | YEPF_RS17335 or YEPF_RS17330 or WP_005158525.1 | -
ALCD19: alcohol dehydrogenase (glycerol) | D-Glyceraldehyde + H+ + NADH <-> Glycerol + NAD+ | cytosol | 1.1.1.1 | YEPF_RS11915 or WP_005159767.1 | -
HEDCHL: 2-Hydroxyethylenedicarboxylate hydro-lyase | enol-Oxaloacetate <-> Acetylenedicarboxylate + H2O | cytosol | - | WP_005157727.1 | -
LACL: S lactate acetaldehyde lyase formate forming | L-lactate -> Acetaldehyde + Formate | cytosol | - | YEPF_RS07550 or YEPF_RS13990 | -
ME2: Malic Enzyme (NADP) | L-malate + NADP+ -> CO2 + NADPH + Pyruvate | cytosol | 1.1.1.40 | YEPF_RS12550 | -
DHAPT: Dihydroxyacetone phosphotransferase | glycerone + Phosphoenolpyruvate -> Dihydroxyacetone phosphate + Pyruvate | cytosol | 2.7.1.121 | YEPF_RS07400 or YEPF_RS07400 or YEPF_RS07400 or YEPF_RS07395 or YEPF_RS07400 or YEPF_RS07390 | -
MGSA: Methylglyoxal Synthase | Dihydroxyacetone phosphate -> methylglyoxal + phosphate | cytosol | 4.2.3.3 | YEPF_RS14485 or WP_005160079.1 | -
PPC: phosphoenolpyruvate carboxylase | CO2 + H2O + Phosphoenolpyruvate -> H+ + Oxaloacetate + phosphate | cytosol | 4.1.1.31 | YEPF_RS01215 or WP_038893100.1 | -
PPIOAACL: Pyrophosphate:oxaloacetate carboxy-lyase (transphosphorylating) | Oxaloacetate + Diphosphate -> CO2 + Phosphoenolpyruvate + phosphate | cytosol | - | WP_005161631.1 or YEPF_RS10380 | -